A KEGG organism pathway
Organism: Hymenobacter sp. DG25A (Prokaryotes > Bacteria > Bacteroidota > Hymenobacter)
Genes are placed on KEGG's reference pathway by orthology. The organism may not use every step.

## Reaction sequence 1 (genes listed for only part of it)
Step 1: GTP => Formamidopyrimidine nucleoside triphosphate. GTP + H2O <=> Formamidopyrimidine nucleoside triphosphate (R00428, EC 3.5.4.16). Catalysed by GTP cyclohydrolase IA: AM218_02025.
Step 2: Formamidopyrimidine nucleoside triphosphate => 2,5-Diaminopyrimidine nucleoside triphosphate. Formamidopyrimidine nucleoside triphosphate + H2O <=> 2,5-Diaminopyrimidine nucleoside triphosphate + Formate (R05046, EC 3.5.4.16). Catalysed by GTP cyclohydrolase IA: AM218_02025.
Step 3: 2,5-Diaminopyrimidine nucleoside triphosphate <=> 2,5-Diamino-6-(5'-triphosphoryl-3',4'-trihydroxy-2'-oxopentyl)-amino-4-oxopyrimidine (R05048, EC 3.5.4.16). Catalysed by GTP cyclohydrolase IA: AM218_02025.
Step 4: 2,5-Diamino-6-(5'-triphosphoryl-3',4'-trihydroxy-2'-oxopentyl)-amino-4-oxopyrimidine => 7,8-Dihydroneopterin 3'-triphosphate. 7,8-Dihydroneopterin 3'-triphosphate + H2O <=> 2,5-Diamino-6-(5'-triphosphoryl-3',4'-trihydroxy-2'-oxopentyl)-amino-4-oxopyrimidine (R04639, EC 3.5.4.16). Catalysed by GTP cyclohydrolase IA: AM218_02025.
Step 5: 7,8-Dihydroneopterin 3'-triphosphate => Dihydroneopterin phosphate. Reaction R04638. No gene is listed for this step.
Step 6: Dihydroneopterin phosphate => 7,8-Dihydroneopterin. Reaction R04621. No gene is listed for this step.
Alternative to steps 5-6: 7,8-Dihydroneopterin 3'-triphosphate => 7,8-Dihydroneopterin. 7,8-Dihydroneopterin 3'-triphosphate + 3 H2O <=> 7,8-Dihydroneopterin + 3 Orthophosphate (R04620, EC 3.1.3.1). Catalysed by alkaline phosphatase D: AM218_03055.
Step 7: 7,8-Dihydroneopterin => 6-(Hydroxymethyl)-7,8-dihydropterin. 7,8-Dihydroneopterin <=> Glycolaldehyde + 6-(Hydroxymethyl)-7,8-dihydropterin (R03504, EC 4.1.2.25). Catalysed by 7,8-dihydroneopterin aldolase/epimerase/oxygenase: AM218_02170.
Step 8: 6-(Hydroxymethyl)-7,8-dihydropterin => 6-Hydroxymethyl-7,8-dihydropterin diphosphate. ATP + 6-(Hydroxymethyl)-7,8-dihydropterin <=> AMP + 6-Hydroxymethyl-7,8-dihydropterin diphosphate (R03503, EC 2.7.6.3). Catalysed by 2-amino-4-hydroxy-6-hydroxymethyldihydropteridine diphosphokinase: AM218_09220.
Step 9: From the product of step 7: 6-(Hydroxymethyl)-7,8-dihydropterin => Dihydropteroate. 6-(Hydroxymethyl)-7,8-dihydropterin + 4-Aminobenzoate <=> Dihydropteroate + H2O (R03066, EC 2.5.1.15). Catalysed by dihydropteroate synthase: AM218_15500.
Step 10: From the product of step 8: 6-Hydroxymethyl-7,8-dihydropterin diphosphate => Dihydropteroate. 6-Hydroxymethyl-7,8-dihydropterin diphosphate + 4-Aminobenzoate <=> Diphosphate + Dihydropteroate (R03067, EC 2.5.1.15). Catalysed by dihydropteroate synthase: AM218_15500.
Step 11: Dihydropteroate => Dihydrofolate. ATP + Dihydropteroate + L-Glutamate <=> ADP + Orthophosphate + Dihydrofolate (R02237, EC 6.3.2.12, 6.3.2.17). Catalysed by dihydrofolate synthase / folylpolyglutamate synthase: AM218_06320.
Step 12: Dihydrofolate <=> Tetrahydrofolate. Tetrahydrofolate + NAD+ <=> Dihydrofolate + NADH + H+ (R00936, EC 1.5.1.3). Catalysed by dihydrofolate reductase: AM218_04420. Alternatively: Tetrahydrofolate + NADP+ <=> Dihydrofolate + NADPH + H+ (R00939, EC 1.5.1.3). Catalysed by dihydrofolate reductase: AM218_04420.

## Reaction sequence 2 (genes listed for only part of it)
Step 1: GTP => Formamidopyrimidine nucleoside triphosphate. Reaction R00428 (AM218_02025), as in step 1 of reaction sequence 1.
Step 2: Formamidopyrimidine nucleoside triphosphate => 2,5-Diaminopyrimidine nucleoside triphosphate. Reaction R05046 (AM218_02025), as in step 2 of reaction sequence 1.
Step 3: 2,5-Diaminopyrimidine nucleoside triphosphate => 2,5-Diamino-6-(5'-triphosphoryl-3',4'-trihydroxy-2'-oxopentyl)-amino-4-oxopyrimidine. Reaction R05048 (AM218_02025), as in step 3 of reaction sequence 1.
Step 4: 2,5-Diamino-6-(5'-triphosphoryl-3',4'-trihydroxy-2'-oxopentyl)-amino-4-oxopyrimidine => 7,8-Dihydroneopterin 3'-triphosphate. Reaction R04639 (AM218_02025), as in step 4 of reaction sequence 1.
Step 5: 7,8-Dihydroneopterin 3'-triphosphate => 6-Carboxy-5,6,7,8-tetrahydropterin. 7,8-Dihydroneopterin 3'-triphosphate + H2O <=> 6-Carboxy-5,6,7,8-tetrahydropterin + Acetaldehyde + Triphosphate (R09959, EC 4.1.2.50). Catalysed by 6-pyruvoyltetrahydropterin/6-carboxytetrahydropterin synthase: AM218_02030, AM218_03130.
Step 6: 6-Carboxy-5,6,7,8-tetrahydropterin => 7-Carboxy-7-carbaguanine. 6-Carboxy-5,6,7,8-tetrahydropterin <=> 7-Carboxy-7-carbaguanine + Ammonia (R10002, EC 4.3.99.3). Catalysed by 7-carboxy-7-deazaguanine synthase: AM218_06690.
Step 7: 7-Carboxy-7-carbaguanine => 7-Cyano-7-carbaguanine. Reaction R09978. No gene is listed for this step.
Step 8: 7-Cyano-7-carbaguanine => 7-Aminomethyl-7-carbaguanine. Reaction R07605. No gene is listed for this step.

## Reaction sequence 3 (genes listed for only part of it)
Step 1: GTP => (8S)-3',8-Cyclo-7,8-dihydroguanosine 5'-triphosphate. GTP + S-Adenosyl-L-methionine + Reduced acceptor <=> (8S)-3',8-Cyclo-7,8-dihydroguanosine 5'-triphosphate + 5'-Deoxyadenosine + L-Methionine + Acceptor (R09394, EC 4.1.99.22). Catalysed by GTP 3',8-cyclase: AM218_15045.
Step 2: (8S)-3',8-Cyclo-7,8-dihydroguanosine 5'-triphosphate => Precursor Z. (8S)-3',8-Cyclo-7,8-dihydroguanosine 5'-triphosphate + H2O <=> Precursor Z + Diphosphate (R11372, EC 4.6.1.17). Catalysed by cyclic pyranopterin monophosphate synthase: AM218_15025.
Step 3: Precursor Z => Molybdopterin. Precursor Z + 2 Thiocarboxy-[sulfur-carrier protein] <=> Molybdopterin + 2 Sulfur-carrier protein (R09395, EC 2.8.1.12). Catalysed by molybdopterin synthase catalytic subunit: AM218_15035.
Step 4: Molybdopterin => Adenylated molybdopterin. Reaction R09726. No gene is listed for this step.
Step 5: Adenylated molybdopterin => Molybdoenzyme molybdenum cofactor. Adenylated molybdopterin + Molybdate <=> Molybdoenzyme molybdenum cofactor + AMP + H2O (R09735, EC 2.10.1.1). Catalysed by molybdopterin molybdotransferase: AM218_15020.

## Further reactions
GTP => 2,5-Diamino-6-(5-phospho-D-ribosylamino)pyrimidin-4(3H)-one. GTP + 4 H2O <=> Formate + 2,5-Diamino-6-(5-phospho-D-ribosylamino)pyrimidin-4(3H)-one + 2 Orthophosphate (R00425, EC 3.5.4.25). Catalysed by 3,4-dihydroxy 2-butanone 4-phosphate synthase / GTP cyclohydrolase II: AM218_06975.
7,8-Dihydroneopterin 3'-triphosphate => 6-Pyruvoyltetrahydropterin. 7,8-Dihydroneopterin 3'-triphosphate <=> 6-Pyruvoyltetrahydropterin + Triphosphate (R04286, EC 4.2.3.12). Catalysed by 6-pyruvoyltetrahydropterin/6-carboxytetrahydropterin synthase: AM218_02030, AM218_03130.
7,8-Dihydroneopterin => 7,8-Dihydroxanthopterin. 7,8-Dihydroneopterin + Oxygen <=> 7,8-Dihydroxanthopterin + Formate + Glycolaldehyde (R11037, EC 1.13.11.81). Catalysed by 7,8-dihydroneopterin aldolase/epimerase/oxygenase: AM218_02170.
7,8-Dihydroneopterin <=> 7,8-Dihydromonapterin (R11073, EC 5.1.99.8). Catalysed by 7,8-dihydroneopterin aldolase/epimerase/oxygenase: AM218_02170.
Dihydrofolate <=> Folate. Dihydrofolate + NAD+ <=> Folate + NADH + H+ (R02235, EC 1.5.1.3). Catalysed by dihydrofolate reductase: AM218_04420.
Folate => Tetrahydrofolate. Tetrahydrofolate + 2 NAD+ <=> Folate + 2 NADH + 2 H+ (R00937, EC 1.5.1.3). Catalysed by dihydrofolate reductase: AM218_04420.
Tetrahydrofolate <=> THF-L-glutamate. ATP + Tetrahydrofolate + L-Glutamate <=> ADP + Orthophosphate + THF-L-glutamate (R00942, EC 6.3.2.17). Catalysed by dihydrofolate synthase / folylpolyglutamate synthase: AM218_06320.
Folate => Tetrahydrofolate. Tetrahydrofolate + 2 NADP+ <=> Folate + 2 NADPH + 2 H+ (R00940, EC 1.5.1.3). Catalysed by dihydrofolate reductase: AM218_04420.
Dihydrofolate <=> Folate. Dihydrofolate + NADP+ <=> Folate + NADPH + H+ (R02236, EC 1.5.1.3). Catalysed by dihydrofolate reductase: AM218_04420.
Tetrahydrobiopterin => 4a-Hydroxytetrahydrobiopterin. L-Phenylalanine + Tetrahydrobiopterin + Oxygen <=> L-Tyrosine + 4a-Hydroxytetrahydrobiopterin (R07211, EC 1.14.16.1). Catalysed by phenylalanine-4-hydroxylase: AM218_08165, AM218_08170.
4a-Hydroxytetrahydrobiopterin => Dihydrobiopterin. 4a-Hydroxytetrahydrobiopterin <=> Dihydrobiopterin + H2O (R04734, EC 4.2.1.96). Catalysed by 4a-hydroxytetrahydrobiopterin dehydratase: AM218_14410.
7,8-Dihydrobiopterin => Tetrahydrobiopterin. Tetrahydrobiopterin + NADP+ <=> 7,8-Dihydrobiopterin + NADPH + H+ (R11765, EC 1.5.1.3). Catalysed by dihydrofolate reductase: AM218_04420.
Molybdoenzyme molybdenum cofactor => Guanylyl molybdenum cofactor. Molybdoenzyme molybdenum cofactor + GTP <=> Guanylyl molybdenum cofactor + Diphosphate (R11581, EC 2.7.7.77). Catalysed by molybdenum cofactor guanylyltransferase: AM218_15030.
Molybdoenzyme molybdenum cofactor => Cytidylyl molybdenum cofactor. Molybdoenzyme molybdenum cofactor + CTP <=> Cytidylyl molybdenum cofactor + Diphosphate (R11582, EC 2.7.7.76). Catalysed by molybdenum cofactor cytidylyltransferase: AM218_08375.
Chorismate => 4-Amino-4-deoxychorismate. Chorismate + L-Glutamine <=> 4-Amino-4-deoxychorismate + L-Glutamate (R01716, EC 2.6.1.85). Catalysed by para-aminobenzoate synthetase component I: AM218_05705.
THF-polyglutamate <=> THF-polyglutamate. ATP + THF-polyglutamate(n) + L-Glutamate <=> ADP + Orthophosphate + THF-polyglutamate(n+1) (R04241, EC 6.3.2.17). Catalysed by dihydrofolate synthase / folylpolyglutamate synthase: AM218_06320.

The pathway described above: Folate biosynthesis - Hymenobacter sp. DG25A
KEGG pathway hye00790
Class: Metabolism > Metabolism of cofactors and vitamins

## Modules complete in this genome
Tetrahydrofolate biosynthesis, GTP => THF (M00126)
